Path2Models BMID000000142577: Phenylalanine, tyrosine and tryptophan biosynthesis
Organism: Listeria monocytogenes SLCC2540
29 reactions and 21 genes.
The model assigns no subsystems; reactions are grouped by the KEGG pathway of their KEGG reaction, so a group may be only a fragment of its pathway. Arrows are two-way because the pipeline did not curate directions.

1. L-serine hydro-lyase [adding 1-C-(indol-3-yl)glycerol 3-phosphate; L-tryptophan and glyceraldehyde-3-phosphate-forming], EC 4.2.1.20
   H2O + D-glyceraldehyde 3-phosphate + L-tryptophan zwitterion <=> L-serine + (1S,2R)-1-C-(indol-3-yl)glycerol 3-phosphate(2-)  (intracellular)
   Genes: LMOSLCC2540_1707 or LMOSLCC2540_1708

2. (1S,2R)-1-C-(indol-3-yl)glycerol 3-phosphate D-glyceraldehyde-3-phosphate-lyase, EC 4.1.2.8, 4.2.1.20
   indole + D-glyceraldehyde 3-phosphate <=> (1S,2R)-1-C-(indol-3-yl)glycerol 3-phosphate(2-)  (intracellular)
   Genes: LMOSLCC2540_1707

3. 1-(2-Carboxyphenylamino)-1-deoxy-D-ribulose-5-phosphate carboxy-lyase(cyclizing), EC 4.1.1.48
   H(+) + 1-(2-carboxylatophenylamino)-1-deoxy-D-ribulose 5-phosphate(3-) <=> CO(2) + H2O + (1S,2R)-1-C-(indol-3-yl)glycerol 3-phosphate(2-)  (intracellular)
   Genes: LMOSLCC2540_1710

4. prephenate hydro-lyase (decarboxylating; phenylpyruvate-forming), EC 1.3.1.12, 4.2.1.51, 4.2.1.91
   H(+) + prephenate <=> CO(2) + H2O + keto-phenylpyruvate  (intracellular)
   Genes: LMOSLCC2540_1615

5. L-arogenate hydro-lyase (decarboxylating; L-phenylalanine-forming), EC 4.2.1.51, 4.2.1.91
   H(+) + L-arogenate(1-) <=> CO(2) + H2O + L-phenylalanine  (intracellular)
   Genes: LMOSLCC2540_1615

6. Prephenate:NAD+ oxidoreductase(decarboxylating), EC 1.3.1.12, 1.3.1.43, 1.3.1.52
   prephenate + NAD(+) <=> NADH(2-) + CO(2) + 3-(4-hydroxyphenyl)pyruvate  (intracellular)
   Genes: LMOSLCC2540_2005

7. L-tyrosine:2-oxoglutarate aminotransferase, EC 2.6.1.1, 2.6.1.5, 2.6.1.57, 2.6.1.9
   2-oxoglutarate + L-tyrosine zwitterion <=> 3-(4-hydroxyphenyl)pyruvate + L-glutamate  (intracellular)
   Genes: LMOSLCC2540_1978 or LMOSLCC2540_2006

8. Prephenate:NADP+ oxidoreductase(decarboxylating), EC 1.3.1.13, 1.3.1.43
   CO(2) + 3-(4-hydroxyphenyl)pyruvate + NADPH <=> NADP(+) + prephenate  (intracellular)
   Genes: LMOSLCC2540_2005

9. Shikimate:NADP+ 3-oxidoreductase, EC 1.1.1.25, 1.1.1.282
   H(+) + NADPH + 3-Dehydroshikimate <=> NADP(+) + shikimate  (intracellular)
   Genes: LMOSLCC2540_0496 or LMOSLCC2540_1569 or LMOSLCC2540_2335

10. ATP:shikimate 3-phosphotransferase, EC 2.7.1.71
   H(+) + 3-phosphoshikimate + ADP <=> ATP + shikimate  (intracellular)
   Genes: LMOSLCC2540_1829

11. Shikimate:pyrroloquinoline-quinone 3-oxidoreductase, EC 1.1.5.8, 1.1.99.25
   3-Dehydroshikimate + pyrroloquinoline quinol(3-) <=> pyrroloquinoline quinone + shikimate  (intracellular)
   Genes: LMOSLCC2540_0496 or LMOSLCC2540_1569 or LMOSLCC2540_2335

12. shikimate:NAD+ 3-oxidoreductase, EC 1.1.1.-, 1.1.1.25, 1.1.1.282
   H(+) + NADH(2-) + 3-Dehydroshikimate <=> shikimate + NAD(+)  (intracellular)
   Genes: LMOSLCC2540_0496 or LMOSLCC2540_1569 or LMOSLCC2540_2335

13. L-phenylalanine:NAD+ oxidoreductase (deaminating), EC 1.4.1.20, 1.4.1.9
   H2O + NAD(+) + L-phenylalanine <=> H(+) + NADH(2-) + NH4(+) + keto-phenylpyruvate  (intracellular)
   Genes: LMOSLCC2540_1978 or LMOSLCC2540_2006

14. chorismate pyruvate-lyase (amino-accepting; anthranilate-forming), EC 4.1.3.27
   H(+) + anthranilate + H2O + pyruvate <=> NH4(+) + chorismate(2-)  (intracellular)
   Genes: LMOSLCC2540_1712 or LMOSLCC2540_1713

15. 5-O-(1-Carboxyvinyl)-3-phosphoshikimate phosphate-lyase (chorismate-forming), EC 4.2.3.5
   chorismate(2-) + phosphate <=> 5-O-(1-carboxylatovinyl)-3-phosphonatoshikimate  (intracellular)
   Genes: LMOSLCC2540_2009

16. Phosphoenolpyruvate:3-phosphoshikimate 5-O-(1-carboxyvinyl)-transferase, EC 2.5.1.19
   3-phosphoshikimate + phosphoenolpyruvate <=> 5-O-(1-carboxylatovinyl)-3-phosphonatoshikimate + phosphate  (intracellular)
   Genes: LMOSLCC2540_2004

17. Chorismate pyruvate-lyase (amino-accepting), EC 4.1.3.27
   H(+) + anthranilate + pyruvate + L-glutamate <=> chorismate(2-) + L-glutamine zwitterion  (intracellular)
   Genes: LMOSLCC2540_1712 or LMOSLCC2540_1713

18. Chorismate pyruvatemutase, EC 5.4.99.5
   chorismate(2-) <=> prephenate  (intracellular)
   Genes: LMOSLCC2540_1679 or LMOSLCC2540_2007

19. L-Phenylalanine:oxygen oxidoreductase (deaminating), EC 1.4.3.2
   H2O + dioxygen + L-phenylalanine <=> NH4(+) + keto-phenylpyruvate + hydrogen peroxide  (intracellular)
   Genes: LMOSLCC2540_1978 or LMOSLCC2540_2006

20. L-Tyrosine:oxygen oxidoreductase (deaminating), EC 1.4.3.2
   H(+) + H2O + dioxygen + L-tyrosine zwitterion <=> H(+) + NH4(+) + 3-(4-hydroxyphenyl)pyruvate + hydrogen peroxide  (intracellular)
   Genes: LMOSLCC2540_1978 or LMOSLCC2540_2006

21. L-tyrosine:pyruvate aminotransferase, EC 2.6.1.58
   pyruvate + L-tyrosine zwitterion <=> 3-(4-hydroxyphenyl)pyruvate + L-alanine zwitterion  (intracellular)
   Genes: LMOSLCC2540_1978 or LMOSLCC2540_2006

22. L-phenylalanine:pyruvate aminotransferase, EC 2.6.1.58
   pyruvate + L-phenylalanine <=> keto-phenylpyruvate + L-alanine zwitterion  (intracellular)
   Genes: LMOSLCC2540_1978 or LMOSLCC2540_2006

23. L-Phenylalanine:2-oxoglutarate aminotransferase, EC 2.6.1.1, 2.6.1.24, 2.6.1.42, 2.6.1.5, 2.6.1.57, 2.6.1.58, 2.6.1.60, 2.6.1.7, 2.6.1.9
   2-oxoglutarate + L-phenylalanine <=> keto-phenylpyruvate + L-glutamate  (intracellular)
   Genes: LMOSLCC2540_2006 or LMOSLCC2540_1978

24. L-serine hydro-lyase (adding indole; L-tryptophan-forming), EC 4.2.1.122, 4.2.1.20
   H2O + L-tryptophan zwitterion <=> indole + L-serine  (intracellular)
   Genes: LMOSLCC2540_1708 or LMOSLCC2540_1707

25. Phosphoenolpyruvate:D-erythrose-4-phosphate C-(1-carboxyvinyl)transferase (phosphate hydrolysing, 2-carboxy-2-oxoethyl-forming), EC 2.5.1.54, 4.1.2.15
   H2O + D-erythrose 4-phosphate(2-) + phosphoenolpyruvate <=> 7-phospho-2-dehydro-3-deoxy-D-arabino-heptonate + phosphate  (intracellular)
   Genes: LMOSLCC2540_1679

26. 2-Dehydro-3-deoxy-D-arabino-heptonate 7-phosphate phosphate-lyase (cyclyzing), EC 4.2.3.4, 4.6.1.3
   (-)-3-dehydroquinate + phosphate <=> 7-phospho-2-dehydro-3-deoxy-D-arabino-heptonate  (intracellular)
   Genes: LMOSLCC2540_2008

27. N-(5-Phospho-D-ribosyl)anthranilate:pyrophosphate phosphoribosyl-transferase, EC 2.4.2.18
   anthranilate + 5-phosphoribosyl diphosphate <=> diphosphate(3-) + N-(5-phosphonato-beta-D-ribosyl)anthranilate  (intracellular)
   Genes: LMOSLCC2540_1711

28. N-(5-Phospho-beta-D-ribosyl)anthranilate ketol-isomerase, EC 5.3.1.24
   N-(5-phosphonato-beta-D-ribosyl)anthranilate <=> 1-(2-carboxylatophenylamino)-1-deoxy-D-ribulose 5-phosphate(3-)  (intracellular)
   Genes: LMOSLCC2540_1709

29. 3-Dehydroquinate hydro-lyase, EC 4.2.1.10
   H2O + 3-Dehydroshikimate <=> (-)-3-dehydroquinate  (intracellular)
   Genes: LMOSLCC2540_0497